1676614.3 (emmamglass/ProbioticsAndWomensHealth): Alanine, aspartate and glutamate metabolism
Organism: Xylanibacter rarus
15 reactions and 25 genes.
The model file names no subsystems; reactions are grouped by the subsystem or pathway that their identifiers have in BiGG, VMH, KEGG or MetaCyc, so a group may be only a fragment of its pathway.
Gene identifiers with a prefix, such as bdh:GV66_11870, appear to be sequence matches in KEGG and can belong to other species.

1. 2-Oxosuccinamate amidohydrolase, EC 3.5.1.-, 3.5.1.3
   2-Oxosuccinamate + H2O <=> NH3 + Oxaloacetate  (cytosol)
   Genes: bdh:GV66_11870

2. 2-oxoglutarate-glutamate aminotransferase, EC 2.6.1.1
   2-Oxoglutarate + L-Aspartate <=> L-Glutamate + Oxaloacetate  (cytosol)
   Genes: tta:Theth_1270 or pru:PRU_1914 or pru:PRU_1300

3. GOGAT, EC 1.4.1.13
   NADP + 2 L-Glutamate <=> 2-Oxoglutarate + NADPH + L-Glutamine + H+  (cytosol)
   Genes: bvu:BVU_4007 or peo:AS203_06555 or pary:A4V02_09430 or pru:PRU_1959

4. Glutamate Dehydrogenase 2, EC 1.4.1.3, 1.4.1.4
   H2O + NADP + L-Glutamate <=> NADPH + NH3 + 2-Oxoglutarate + H+  (cytosol)
   Genes: bvu:BVU_4007 or pit:PIN17_A1094 or mbj:KQ51_01037 or peo:AS203_06555 or pary:A4V02_09430 or pru:PRU_1959

5. 2-Oxoglutaramate amidohydrolase, EC 3.5.1.-, 3.5.1.111, 3.5.1.3
   2-Oxoglutaramate + H2O <=> NH3 + 2-Oxoglutarate  (cytosol)
   Genes: bdh:GV66_11870

6. GLUN, EC 3.5.1.2, 3.5.1.38, 6.3.5.4
   H2O + L-Glutamine => NH3 + L-Glutamate  (cytosol)
   Genes: poc:NCTC13071_01779 or peo:AS203_04420 or haxi:HAALTHF_04080n

7. Glucosamine--Fructose-6-Phosphate Aminotransferase (Isomerizing), EC 2.6.1.16
   L-Glutamine + D-fructose-6-phosphate <=> L-Glutamate + D-Glucosamine phosphate  (cytosol)
   Genes: bdo:EL88_14930 or poc:NCTC13071_01781

8. Glutamate-Ammonia Ligase, EC 6.3.1.2
   ATP + NH3 + L-Glutamate => ADP + Phosphate + L-Glutamine + H+  (cytosol)
   Genes: pdn:HMPREF9137_0797 or bxy:BXY_06150

9. L-Alanine:NAD+ oxidoreductase (deaminating), EC 1.4.1.1
   H2O + NAD + L-Alanine <=> NADH + NH3 + Pyruvate + H+  (cytosol)
   Genes: pru:PRU_2067

10. L-Aspartate ammonia-lyase, EC 3.5.1.38, 4.3.1.1
   L-Aspartate <=> NH3 + Fumarate  (cytosol)
   Genes: pdi:BDI_0593

11. 2-(Nomega-L-arginino)succinate arginine-lyase (fumarate-forming), EC 4.3.2.1
   L-Argininosuccinate <=> L-Arginine + Fumarate  (cytosol)
   Genes: pru:PRU_2393

12. ARGSS, EC 6.3.4.5
   Citrulline + ATP + L-Aspartate => L-Argininosuccinate + PPi + AMP + 2 H+  (cytosol)
   Genes: pru:PRU_2199 or bpi:BPLAN_327

13. ASNN, EC 3.5.1.1, 3.5.1.38
   L-Asparagine + H2O => NH3 + L-Aspartate  (cytosol)
   Genes: peo:AS203_06165

14. L-ASPARTATE-OXIDASE-RXN, EC 1.4.3.16, 1.4.3.2
   H2O + O2 + L-Aspartate => NH3 + H2O2 + Oxaloacetate  (cytosol)
   Genes: pru:PRU_1996

15. L-Aspartate:ammonia ligase (AMP-forming), EC 6.3.1.1, 6.3.5.4
   ATP + NH3 + L-Aspartate => PPi + AMP + 2 H+ + L-Asparagine  (cytosol)
   Genes: pru:PRU_1711